# Carbon metabolism - Acetohalobium arabaticum
KEGG pathway aar01200
Organism: Acetohalobium arabaticum (Prokaryotes > Bacteria > Clostridia > Acetohalobium)
The steps and any description are KEGG's general ones. This genome's genes are matched to them by orthology.
Class: Pathway map

Glycolysis (Embden-Meyerhof pathway), glucose => pyruvate (module M00001, complete in this genome)
1. alpha-D-Glucose => alpha-D-Glucose 6-phosphate. ATP + alpha-D-Glucose <=> ADP + alpha-D-Glucose 6-phosphate (R01786, EC 2.7.1.2). Catalysed by glucokinase: Acear_0306.
2. alpha-D-Glucose 6-phosphate <=> D-Fructose 6-phosphate (R13199, EC 5.3.1.9). Catalysed by glucose-6-phosphate isomerase: Acear_1816.
3. D-Fructose 6-phosphate => D-Fructose 1,6-bisphosphate. ATP + D-Fructose 6-phosphate <=> ADP + D-Fructose 1,6-bisphosphate (R00756, EC 2.7.1.11). Catalysed by 6-phosphofructokinase 1: Acear_1861.
4. D-Fructose 1,6-bisphosphate <=> Glycerone phosphate + D-Glyceraldehyde 3-phosphate (R01068, EC 4.1.2.13). Catalysed by fructose-bisphosphate aldolase, class II: Acear_2239.
5. Glycerone phosphate <=> D-Glyceraldehyde 3-phosphate. D-Glyceraldehyde 3-phosphate <=> Glycerone phosphate (R01015, EC 5.3.1.1). Catalysed by triosephosphate isomerase (TIM): Acear_0324.
6. D-Glyceraldehyde 3-phosphate <=> 3-Phospho-D-glyceroyl phosphate. D-Glyceraldehyde 3-phosphate + Orthophosphate + NAD+ <=> 3-Phospho-D-glyceroyl phosphate + NADH + H+ (R01061, EC 1.2.1.12). Catalysed by glyceraldehyde 3-phosphate dehydrogenase (phosphorylating): Acear_0322.
7. 3-Phospho-D-glyceroyl phosphate <=> 3-Phospho-D-glycerate. ATP + 3-Phospho-D-glycerate <=> ADP + 3-Phospho-D-glyceroyl phosphate (R01512, EC 2.7.2.3). Catalysed by phosphoglycerate kinase: Acear_0323.
8. 3-Phospho-D-glycerate <=> 2-Phospho-D-glycerate. 2-Phospho-D-glycerate <=> 3-Phospho-D-glycerate (R01518, EC 5.4.2.12). Catalysed by 2,3-bisphosphoglycerate-independent phosphoglycerate mutase: Acear_0325.
9. 2-Phospho-D-glycerate <=> Phosphoenolpyruvate. 2-Phospho-D-glycerate <=> Phosphoenolpyruvate + H2O (R00658, EC 4.2.1.11). Catalysed by enolase 1/2/3: Acear_0326.
10. Phosphoenolpyruvate => Pyruvate. ATP + Pyruvate <=> ADP + Phosphoenolpyruvate (R00200, EC 2.7.1.40). Catalysed by pyruvate kinase: Acear_1860.

Reductive acetyl-CoA pathway (Wood-Ljungdahl pathway) (module M00377, complete in this genome)
1. CO2 <=> CO. CO + H2O + 2 Oxidized ferredoxin <=> CO2 + 2 Reduced ferredoxin + 2 H+ (R07157, EC 1.2.7.4). Catalysed by anaerobic carbon-monoxide dehydrogenase iron sulfur subunit: Acear_0984, Acear_1826; anaerobic carbon-monoxide dehydrogenase catalytic subunit: Acear_0983, Acear_1305.
2. From the substrate of step 1: CO2 => Formate. Formate + NADP+ <=> CO2 + NADPH + H+ (R00134, EC 1.17.1.10). Catalysed by formate dehydrogenase (NADP+) alpha subunit: Acear_2299.
3. Formate + Tetrahydrofolate => 10-Formyltetrahydrofolate. Tetrahydrofolate + Formate + ATP <=> ADP + Orthophosphate + 10-Formyltetrahydrofolate (R00943, EC 6.3.4.3). Catalysed by formate--tetrahydrofolate ligase: Acear_0112.
4. 10-Formyltetrahydrofolate => 5,10-Methenyltetrahydrofolate. 5,10-Methenyltetrahydrofolate + H2O <=> 10-Formyltetrahydrofolate + H+ (R01655, EC 3.5.4.9). Catalysed by methylenetetrahydrofolate dehydrogenase (NADP+) / methenyltetrahydrofolate cyclohydrolase: Acear_1737; methenyltetrahydrofolate cyclohydrolase: Acear_1109.
5. 5,10-Methenyltetrahydrofolate => 5,10-Methylenetetrahydrofolate. 5,10-Methylenetetrahydrofolate + NADP+ <=> 5,10-Methenyltetrahydrofolate + NADPH (R01220, EC 1.5.1.5). Catalysed by methylenetetrahydrofolate dehydrogenase (NADP+) / methenyltetrahydrofolate cyclohydrolase: Acear_1737.
6. 5,10-Methylenetetrahydrofolate => 5-Methyltetrahydrofolate. 5-Methyltetrahydrofolate + NAD+ <=> 5,10-Methylenetetrahydrofolate + NADH + H+ (R07168, EC 1.5.1.54). Catalysed by methylenetetrahydrofolate reductase (NADH): Acear_0575.
7. CO + 5-Methyltetrahydrofolate => Tetrahydrofolate + Acetyl-CoA. 5-Methyltetrahydrofolate + Co(I) corrinoid protein + H+ <=> Methyl-Co(III) corrinoid protein + Tetrahydrofolate (R02289, EC 2.1.1.258). Catalysed by 5-methyltetrahydrofolate corrinoid/iron sulfur protein methyltransferase: Acear_0930, Acear_0954, Acear_1056, Acear_1299. Then: Acetyl-CoA + Co(I) corrinoid protein + H+ <=> CO + Methyl-Co(III) corrinoid protein + CoA (R08433, EC 2.3.1.169). Catalysed by acetyl-CoA synthase: Acear_1304. Alternatively: Tetrahydrofolate + Acetyl-CoA <=> 5-Methyltetrahydrofolate + CoA + CO (R10243, EC 2.1.1.258, 2.3.1.169). Catalysed by acetyl-CoA decarbonylase/synthase, CODH/ACS complex subunit delta: Acear_1300; acetyl-CoA decarbonylase/synthase, CODH/ACS complex subunit gamma: Acear_1303; acetyl-CoA synthase: Acear_1304; 5-methyltetrahydrofolate corrinoid/iron sulfur protein methyltransferase: Acear_0930, Acear_0954, Acear_1056, Acear_1299.

Pentose phosphate pathway, non-oxidative phase, fructose-6P => ribose-5P (module M00007, complete in this genome)
1. D-Fructose 6-phosphate + D-Glyceraldehyde 3-phosphate <=> D-Erythrose 4-phosphate + D-Xylulose 5-phosphate (R01067, EC 2.2.1.1). Catalysed by transketolase: Acear_0283, Acear_0284.
2. D-Erythrose 4-phosphate + D-Fructose 6-phosphate <=> Sedoheptulose 7-phosphate + D-Glyceraldehyde 3-phosphate. Sedoheptulose 7-phosphate + D-Glyceraldehyde 3-phosphate <=> D-Erythrose 4-phosphate + D-Fructose 6-phosphate (R08575, EC 2.2.1.2). Catalysed by transaldolase: Acear_0056.
3. Sedoheptulose 7-phosphate + D-Glyceraldehyde 3-phosphate <=> D-Ribose 5-phosphate + D-Xylulose 5-phosphate (R01641, EC 2.2.1.1). Catalysed by transketolase: Acear_0283, Acear_0284.
4. D-Xylulose 5-phosphate <=> D-Ribulose 5-phosphate. D-Ribulose 5-phosphate <=> D-Xylulose 5-phosphate (R01529, EC 5.1.3.1). Catalysed by ribulose-phosphate 3-epimerase: Acear_1432.
5. D-Ribulose 5-phosphate <=> D-Ribose 5-phosphate. D-Ribose 5-phosphate <=> D-Ribulose 5-phosphate (R01056, EC 5.3.1.6). Catalysed by ribose 5-phosphate isomerase B: Acear_2231.

Citrate cycle, first carbon oxidation, oxaloacetate => 2-oxoglutarate (module M00010, complete in this genome)
1. Oxaloacetate + Acetyl-CoA <=> Citrate. Citrate + CoA <=> Acetyl-CoA + H2O + Oxaloacetate (R00351, EC 2.3.3.5). Catalysed by 2-methylcitrate synthase: Acear_0522.
2. Citrate => Isocitrate. Citrate <=> cis-Aconitate + H2O (R01325, EC 4.2.1.3). Catalysed by aconitate hydratase 2 / 2-methylisocitrate dehydratase: Acear_2049. Then: Isocitrate <=> cis-Aconitate + H2O (R01900, EC 4.2.1.3). Catalysed by aconitate hydratase 2 / 2-methylisocitrate dehydratase: Acear_2049. Alternatively: Citrate <=> Isocitrate (R01324, EC 4.2.1.3). Catalysed by aconitate hydratase 2 / 2-methylisocitrate dehydratase: Acear_2049.
3. Isocitrate <=> 2-Oxoglutarate. Isocitrate + NAD+ <=> 2-Oxoglutarate + CO2 + NADH + H+ (R00709, EC 1.1.1.41). Catalysed by isocitrate dehydrogenase (NAD+): Acear_2053.

Cysteine biosynthesis, serine => cysteine (module M00021, complete in this genome)
1. L-Serine => O-Acetyl-L-serine. L-Serine + Acetyl-CoA <=> O-Acetyl-L-serine + CoA (R00586, EC 2.3.1.30). Catalysed by serine O-acetyltransferase: Acear_0140.
2. O-Acetyl-L-serine + Hydrogen sulfide => L-Cysteine. O-Acetyl-L-serine + Hydrogen sulfide <=> L-Cysteine + Acetate (R00897, EC 2.5.1.47). Catalysed by cysteine synthase: Acear_1962.

Phosphate acetyltransferase-acetate kinase pathway, acetyl-CoA => acetate (module M00579, complete in this genome)
1. Acetyl-CoA <=> Acetyl phosphate. Acetyl-CoA + Orthophosphate <=> CoA + Acetyl phosphate (R00230, EC 2.3.1.8). Catalysed by phosphate acetyltransferase: Acear_1002, Acear_1007.
2. Acetyl phosphate <=> Acetate. ATP + Acetate <=> ADP + Acetyl phosphate (R00315, EC 2.7.2.1). Catalysed by acetate kinase: Acear_1003, Acear_1008.

Reductive pentose phosphate cycle (Calvin cycle) (module M00165, partly present)
1. CO2 + D-Ribulose 1,5-bisphosphate => 3-Phospho-D-glycerate. Reaction R00024. No gene is listed for this step.
2. 3-Phospho-D-glycerate <=> 3-Phospho-D-glyceroyl phosphate. Reaction R01512 (Acear_0323), as in step 7 of module M00001.
3. 3-Phospho-D-glyceroyl phosphate <=> D-Glyceraldehyde 3-phosphate. Reaction R01061 (Acear_0322), as in step 6 of module M00001.
4. D-Glyceraldehyde 3-phosphate <=> Glycerone phosphate. Reaction R01015 (Acear_0324), as in step 5 of module M00001.
5. D-Glyceraldehyde 3-phosphate + Glycerone phosphate <=> D-Fructose 1,6-bisphosphate. Reaction R01068 (Acear_2239), as in step 4 of module M00001.
6. D-Fructose 1,6-bisphosphate => D-Fructose 6-phosphate. D-Fructose 1,6-bisphosphate + H2O <=> D-Fructose 6-phosphate + Orthophosphate (R00762, EC 3.1.3.11). Catalysed by fructose-1,6-bisphosphatase II: Acear_0687.
7. D-Fructose 6-phosphate + D-Glyceraldehyde 3-phosphate <=> D-Erythrose 4-phosphate + D-Xylulose 5-phosphate. Reaction R01067 (Acear_0283, Acear_0284), as in step 1 of module M00007.
8. D-Erythrose 4-phosphate + Glycerone phosphate => Sedoheptulose 1,7-bisphosphate. Sedoheptulose 1,7-bisphosphate <=> Glycerone phosphate + D-Erythrose 4-phosphate (R01829, EC 4.1.2.13). Catalysed by fructose-bisphosphate aldolase, class II: Acear_2239.
9. From the product of step 7: D-Erythrose 4-phosphate + D-Fructose 6-phosphate <=> Sedoheptulose 7-phosphate + D-Glyceraldehyde 3-phosphate. Reaction R08575 (Acear_0056), as in step 2 of module M00007.
10. From the product of step 8: Sedoheptulose 1,7-bisphosphate => Sedoheptulose 7-phosphate. Reaction R01845. No gene is listed for this step.
11. Sedoheptulose 7-phosphate + D-Glyceraldehyde 3-phosphate <=> D-Ribose 5-phosphate + D-Xylulose 5-phosphate. Reaction R01641 (Acear_0283, Acear_0284), as in step 3 of module M00007.
12. D-Ribose 5-phosphate <=> D-Ribulose 5-phosphate. Reaction R01056 (Acear_2231), as in step 5 of module M00007.
13. From the product of step 11: D-Xylulose 5-phosphate <=> D-Ribulose 5-phosphate. Reaction R01529 (Acear_1432), as in step 4 of module M00007.
14. D-Ribulose 5-phosphate => D-Ribulose 1,5-bisphosphate. Reaction R01523. No gene is listed for this step.

Further reactions
Acetyl-CoA => Malonyl-CoA. ATP + Acetyl-CoA + HCO3- <=> ADP + Orthophosphate + Malonyl-CoA (R00742, EC 6.4.1.2). Catalysed by acetyl-CoA carboxylase, biotin carboxylase subunit: biotin carboxylase (Acear_1743); acetyl-CoA carboxylase carboxyl transferase subunit alpha: Acear_1862; acetyl-CoA carboxylase carboxyl transferase subunit beta: Acear_1863.
Fumarate <=> (S)-Malate. (S)-Malate <=> Fumarate + H2O (R01082, EC 4.2.1.2). Catalysed by fumarate hydratase subunit alpha: Acear_0484, Acear_0520; fumarate hydratase subunit beta: Acear_0485, Acear_0521.
Acetoacetyl-CoA <=> Acetyl-CoA. 2 Acetyl-CoA <=> CoA + Acetoacetyl-CoA (R00238, EC 2.3.1.9). Catalysed by acetyl-CoA C-acetyltransferase: Acear_1839.
Acetyl-CoA <=> Pyruvate. 2 Reduced ferredoxin + Acetyl-CoA + CO2 + 2 H+ <=> 2 Oxidized ferredoxin + Pyruvate + CoA (R01196, EC 1.2.7.1, 1.2.7.11). Catalysed by pyruvate ferredoxin oxidoreductase alpha subunit: Acear_0036; pyruvate ferredoxin oxidoreductase beta subunit: Acear_0037; pyruvate ferredoxin oxidoreductase delta subunit: Acear_0035; pyruvate ferredoxin oxidoreductase gamma subunit: Acear_0034; 2-oxoglutarate/2-oxoacid ferredoxin oxidoreductase subunit alpha: Acear_0454; 2-oxoglutarate/2-oxoacid ferredoxin oxidoreductase subunit beta: Acear_0455.
Pyruvate => Phosphoenolpyruvate. ATP + Pyruvate + Orthophosphate <=> AMP + Phosphoenolpyruvate + Diphosphate (R00206, EC 2.7.9.1). Catalysed by pyruvate, orthophosphate dikinase: Acear_0688.
Succinyl-CoA <=> 2-Oxoglutarate. 2 Reduced ferredoxin + Succinyl-CoA + CO2 + 2 H+ <=> 2 Oxidized ferredoxin + 2-Oxoglutarate + CoA (R01197, EC 1.2.7.11, 1.2.7.3). Catalysed by 2-oxoglutarate/2-oxoacid ferredoxin oxidoreductase subunit alpha: Acear_0454; 2-oxoglutarate/2-oxoacid ferredoxin oxidoreductase subunit beta: Acear_0455; 2-oxoglutarate ferredoxin oxidoreductase subunit delta: Acear_0453; 2-oxoglutarate ferredoxin oxidoreductase subunit gamma: Acear_0456.
Glycine => L-Serine. 5,10-Methylenetetrahydrofolate + Glycine + H2O <=> Tetrahydrofolate + L-Serine (R00945, EC 2.1.2.1). Catalysed by glycine hydroxymethyltransferase: Acear_2230.
Glycine => Ammonia. Glycine + Tetrahydrofolate + NAD+ <=> 5,10-Methylenetetrahydrofolate + Ammonia + CO2 + NADH + H+ (R01221, EC 1.4.1.27). Catalysed by dihydrolipoyl dehydrogenase: Acear_0640.
(S)-Malate <=> Pyruvate. (S)-Malate + NAD+ <=> Pyruvate + CO2 + NADH + H+ (R00214, EC 1.1.1.38). Catalysed by malate dehydrogenase (oxaloacetate-decarboxylating): Acear_0517, Acear_0955, Acear_1292, Acear_1425.
Acetyl-CoA => 5-Methyl-5,6,7,8-tetrahydromethanopterin. Acetyl-CoA + 5,6,7,8-Tetrahydromethanopterin <=> CoA + 5-Methyl-5,6,7,8-tetrahydromethanopterin + CO (R09096). Catalysed by acetyl-CoA decarbonylase/synthase, CODH/ACS complex subunit delta: Acear_1300; acetyl-CoA decarbonylase/synthase, CODH/ACS complex subunit gamma: Acear_1303.
Methylamine => 2-(Methylthio)ethanesulfonate. Methylamine + Coenzyme M <=> Ammonia + 2-(Methylthio)ethanesulfonate (R09998, EC 2.1.1.248). Catalysed by methylamine---corrinoid protein Co-methyltransferase: Acear_1719.
Dimethylamine => 2-(Methylthio)ethanesulfonate. Dimethylamine + Coenzyme M <=> 2-(Methylthio)ethanesulfonate + Methylamine (R09999, EC 2.1.1.249). Catalysed by dimethylamine---corrinoid protein Co-methyltransferase: Acear_1273.
Trimethylamine => 2-(Methylthio)ethanesulfonate. Trimethylamine + Coenzyme M <=> 2-(Methylthio)ethanesulfonate + Dimethylamine (R09124, EC 2.1.1.250). Catalysed by trimethylamine---corrinoid protein Co-methyltransferase: Acear_0352, Acear_0442, Acear_0925, Acear_0928, Acear_1052, Acear_1054, Acear_1855; trimethylamine corrinoid protein: Acear_1272, Acear_1718.
Dihydrolipoylprotein => Lipoylprotein. Dihydrolipoylprotein + NAD+ <=> Lipoylprotein + NADH + H+ (R03815, EC 1.8.1.4). Catalysed by dihydrolipoyl dehydrogenase: Acear_0640.
3-Phospho-D-glycerate => 3-Phosphonooxypyruvate. 3-Phospho-D-glycerate + NAD+ <=> 3-Phosphonooxypyruvate + NADH + H+ (R01513, EC 1.1.1.95). Catalysed by D-3-phosphoglycerate dehydrogenase / 2-oxoglutarate reductase: Acear_0027.
CO => Acetyl-CoA. Acetyl-CoA + Tetrahydrosarcinapterin <=> CoA + 5-Methyl-H4SPT + CO (R10219). Catalysed by acetyl-CoA decarbonylase/synthase, CODH/ACS complex subunit delta: Acear_1300; acetyl-CoA decarbonylase/synthase, CODH/ACS complex subunit gamma: Acear_1303.
D-Ribose 5-phosphate <=> 5-Phospho-alpha-D-ribose 1-diphosphate. ATP + D-Ribose 5-phosphate <=> AMP + 5-Phospho-alpha-D-ribose 1-diphosphate (R01049, EC 2.7.6.1). Catalysed by ribose-phosphate pyrophosphokinase: Acear_0088.
L-Glutamate => L-threo-3-Methylaspartate. L-threo-3-Methylaspartate <=> L-Glutamate (R00262, EC 5.4.99.1). Catalysed by methylaspartate mutase sigma subunit: Acear_0477; methylaspartate mutase epsilon subunit: Acear_0479.
L-threo-3-Methylaspartate => Mesaconate. L-threo-3-Methylaspartate <=> Mesaconate + Ammonia (R03696, EC 4.3.1.2). Catalysed by methylaspartate ammonia-lyase: Acear_0480.
(Z)-But-2-ene-1,2,3-tricarboxylate <=> (2S,3R)-3-Hydroxybutane-1,2,3-tricarboxylate. (2S,3R)-3-Hydroxybutane-1,2,3-tricarboxylate <=> (Z)-But-2-ene-1,2,3-tricarboxylate + H2O (R04425, EC 4.2.1.99). Catalysed by aconitate hydratase 2 / 2-methylisocitrate dehydratase: Acear_2049.
D-Glyceraldehyde => D-Glycerate. D-Glyceraldehyde + H2O + Oxidized ferredoxin <=> D-Glycerate + H+ + Reduced ferredoxin (R08571, EC 1.2.7.5). Catalysed by aldehyde:ferredoxin oxidoreductase: Acear_0949, Acear_0977, Acear_1487, Acear_1517.
Pyruvate => Acetyl-CoA. Pyruvate + CoA + NAD+ <=> Acetyl-CoA + CO2 + NADH + H+ (R00209, EC 1.2.1.104). Catalysed by dihydrolipoyl dehydrogenase: Acear_0640.
2-Oxoglutarate => Succinyl-CoA. 2-Oxoglutarate + CoA + NAD+ <=> Succinyl-CoA + CO2 + NADH + H+ (R08549, EC 1.2.1.105). Catalysed by dihydrolipoyl dehydrogenase: Acear_0640.
alpha-D-Glucose 6-phosphate <=> beta-D-Fructose 6-phosphate (R02740, EC 5.3.1.9). Catalysed by glucose-6-phosphate isomerase: Acear_1816.
L-Serine => Ammonia + Pyruvate. L-Serine <=> Pyruvate + Ammonia (R00220, EC 4.3.1.17). Catalysed by L-serine dehydratase: Acear_1196, Acear_1197.

Modules complete in this genome
Cysteine biosynthesis, serine => cysteine (M00021)
Citrate cycle, first carbon oxidation, oxaloacetate => 2-oxoglutarate (M00010)
Glycolysis, core module involving three-carbon compounds (M00002)
PRPP biosynthesis, ribose-5P => PRPP (M00005)
Glycolysis (Embden-Meyerhof pathway), glucose => pyruvate (M00001)
Reductive acetyl-CoA pathway (Wood-Ljungdahl pathway) (M00377)
Pentose phosphate pathway, non-oxidative phase, fructose-6P => ribose-5P (M00007)
Phosphate acetyltransferase-acetate kinase pathway, acetyl-CoA => acetate (M00579)
Pyruvate oxidation, pyruvate => acetyl-CoA (M00307)
